model_modified (SysBioChalmers/EnzymeConstrained_humanModels): Blood group biosynthesis
Organism: Homo sapiens
46 reactions and 16 genes.

reaction | equation | compartment | EC | gene rule | PMID
HMR_8275 | LacCer pool + UDP-N-acetylglucosamine => lc3Cer + UDP | Golgi apparatus | 2.4.1.206 | B3GNT5 | -
HMR_8276 | lc3Cer + UDP-galactose => lc4Cer + UDP | Golgi apparatus | 2.4.1.- | B3GALT5 | -
HMR_8262 | GDP-L-fucose + lc4Cer => GDP + type I H glycolipid | Golgi apparatus | 2.4.1.69 | FUT1 or FUT2 | -
HMR_8263 | type I H glycolipid + UDP-N-acetyl-D-galactosamine => type I A glycolipid + UDP | Golgi apparatus | - | ABO | -
HMR_8264 | GDP-L-fucose + type I A glycolipid => fucacgalfucgalacglcgalgluside heparan sulfate + GDP | Golgi apparatus | 2.4.1.65 | FUT5 or FUT6 or FUT3 | -
HMR_8267 | type I H glycolipid + UDP-galactose => type I B glycolipid + UDP | Golgi apparatus | 2.4.1.40 | ABO | -
HMR_8268 | GDP-L-fucose + type I B glycolipid => fucgalfucgalacglcgalgluside heparan sulfate + GDP | Golgi apparatus | 2.4.1.65 | FUT5 or FUT6 or FUT3 | -
3-Galactosyl-N-Acetylglucosaminide 4-Alpha-L-Fucosyltransferase | GDP-L-fucose + type I H glycolipid => GDP + glycolipid | Golgi apparatus | 2.4.1.65 | FUT5 or FUT6 or FUT3 | -
HMR_8274 | GDP-L-fucose + lc4Cer => GDP + glycolipid | Golgi apparatus | 2.4.1.65 | FUT5 or FUT6 or FUT3 | -
HMR_8318 | CMP-N-acetylneuraminate + lc4Cer => acngalacglcgalgluside heparan sulfate + CMP | Golgi apparatus | 2.4.99.6 | ST3GAL4 or ST3GAL3 | -
HMR_8319 | acngalacglcgalgluside heparan sulfate + GDP-L-fucose => GDP + IV3Neu5Ac,III4Fuc-Lc4Cer | Golgi apparatus | - | FUT3 | -
HMR_8277 | lc3Cer + UDP-galactose => lactoneotetraosylceramide + UDP | Golgi apparatus | 2.4.1.- | B3GNT3 | -
HMR_8278 | lactoneotetraosylceramide + UDP-N-acetylglucosamine => nLc5Cer + UDP | Golgi apparatus | 2.4.1.- | B3GNT2 | -
HMR_8279 | nLc5Cer [Golgi apparatus] + UDP-galactose [Golgi apparatus] => nLc6Cer [cytosol] + UDP [Golgi apparatus] | several | 2.4.1.- | B3GNT3 | -
HMR_8280 | GDP-L-fucose + lactoneotetraosylceramide => GDP + type II H glycolipid | Golgi apparatus | 2.4.1.69 | FUT1 or FUT2 | -
HMR_8281 | type II H glycolipid + UDP-galactose => galfuc12gal14acglcgalgluside heparan sulfate + UDP | Golgi apparatus | 2.4.1.40 | ABO | -
HMR_8284 | type II H glycolipid + UDP-N-acetyl-D-galactosamine => acgalfuc12gal14acglcgalgluside heparan sulfate + UDP | Golgi apparatus | 2.4.1.40 | ABO | -
HMR_8285 | acgalfuc12gal14acglcgalgluside heparan sulfate + UDP-galactose => galacgalfuc12gal14acglcgalgluside heparan sulfate + UDP | Golgi apparatus | 2.4.1.- | B3GNT3 | -
HMR_8286 | galacgalfuc12gal14acglcgalgluside heparan sulfate + GDP-L-fucose => GDP + type III H glycolipid | Golgi apparatus | 2.4.1.69 | FUT1 or FUT2 | -
HMR_8288 | type III H glycolipid + UDP-N-acetyl-D-galactosamine => type III A glycolipid + UDP | Golgi apparatus | 2.4.1.40 | ABO | -
HMR 8287 | GDP-L-fucose + type II H glycolipid => GDP + glycolipid | Golgi apparatus | 2.4.1.- | FUT9 | -
HMR_8322 | GDP-L-fucose + lactoneotetraosylceramide => GDP + lacto-N-fucopentaosyl-III-ceramide | Golgi apparatus | 2.4.1.- | FUT9 | -
HMR_8325 | CMP-N-acetylneuraminate + lactoneotetraosylceramide => CMP + sialyl-3-paragloboside | Golgi apparatus | 2.4.99.10 | ST3GAL6 | -
HMR_8326 | GDP-L-fucose + sialyl-3-paragloboside => GDP + IV3NeuAc,III3Fuc-nLc4Cer | Golgi apparatus | 2.4.1.- | FUT9 | -
HMR_8327 | CMP-N-acetylneuraminate + sialyl-3-paragloboside => 3,8-LD1 + CMP | Golgi apparatus | 2.4.99.- | ST8SIA5 | -
HMR_8291 | GDP-L-fucose + nLc6Cer => GDP + VI2Fuc-nLc6 | Golgi apparatus | 2.4.1.69 | FUT1 or FUT2 | -
HMR_8292 | UDP-N-acetyl-D-galactosamine + VI2Fuc-nLc6 => acgalfucgalacglcgal14acglcgalgluside heparan sulfate + UDP | Golgi apparatus | 2.4.1.40 | ABO | -
HMR_8293 | acgalfucgalacglcgal14acglcgalgluside heparan sulfate + UDP-galactose => galacgalfucgalacglcgal14acglcgalgluside heparan sulfate + UDP | Golgi apparatus | 2.4.1.- | B3GNT3 | -
HMR_8294 | galacgalfucgalacglcgal14acglcgalgluside heparan sulfate + GDP-L-fucose => fucgalacgalfucgalacglcgal14acglcgalgluside heparan sulfate + GDP | Golgi apparatus | 2.4.1.69 | FUT1 or FUT2 | -
HMR_8295 | fucgalacgalfucgalacglcgal14acglcgalgluside heparan sulfate + UDP-N-acetyl-D-galactosamine => type IIIAb + UDP | Golgi apparatus | 2.4.1.40 | ABO | -
HMR_8298 | UDP-galactose + VI2Fuc-nLc6 => galfucgalacglcgal14acglcgalgluside heparan sulfate + UDP | Golgi apparatus | 2.4.1.40 | ABO | -
HMR_8330 | GDP-L-fucose + VI2Fuc-nLc6 => fucfucgalacglcgal14acglcgalgluside heparan sulfate + GDP | Golgi apparatus | 2.4.1.- | FUT9 | -
HMR_8331 | fucfucgalacglcgal14acglcgalgluside heparan sulfate + GDP-L-fucose => fucfucfucgalacglcgal14acglcgalgluside heparan sulfate + GDP | Golgi apparatus | 2.4.1.- | FUT9 | -
HMR_8301 | 2 GDP-L-fucose + nLc6Cer => fucfucgalacglcgalacglcgal14acglcgalgluside heparan sulfate + 2 GDP | Golgi apparatus | 2.4.1.69 | FUT1 or FUT2 | -
HMR_8302 | fucfucgalacglcgalacglcgal14acglcgalgluside heparan sulfate + 2 UDP-galactose => galgalfucfucgalacglcgalacglcgal14acglcgalgluside heparan sulfate + 2 UDP | Golgi apparatus | 2.4.1.40 | ABO | -
HMR_8305 | nLc6Cer + UDP-N-acetylglucosamine => nLc7Cer + UDP | Golgi apparatus | - | B3GNT2 | -
HMR_8306 | nLc7Cer + UDP-galactose => nLc8Cer + UDP | Golgi apparatus | 2.4.1.- | B3GNT3 | -
HMR_8307 | GDP-L-fucose + nLc8Cer => fucgalacglc13galacglcgal14acglcgalgluside heparan sulfate + GDP | Golgi apparatus | 2.4.1.- | FUT9 | -
HMR_8308 | fucgalacglc13galacglcgal14acglcgalgluside heparan sulfate + GDP-L-fucose => fucfucgalacglc13galacglcgal14acglcgalgluside heparan sulfate + GDP | Golgi apparatus | 2.4.1.- | FUT9 | -
HMR_8309 | fucfucgalacglc13galacglcgal14acglcgalgluside heparan sulfate + GDP-L-fucose => fucfucfucgalacglc13galacglcgal14acglcgalgluside heparan sulfate + GDP | Golgi apparatus | 2.4.1.- | FUT9 | -
HMR_8316 | nLc6Cer + UDP-N-acetylglucosamine => G00077 + UDP | Golgi apparatus | 2.4.1.150 | GCNT2 | -
HMR_8317 | G00077 [Golgi apparatus] + UDP-galactose [Golgi apparatus] => iso-nLc8Cer [cytosol] + UDP [Golgi apparatus] | several | 2.4.1.- | B3GNT3 | -
HMR_8332 | GDP-L-fucose + nLc6Cer => GDP + V3Fuc-nLc6Cer | Golgi apparatus | 2.4.1.- | FUT9 | -
HMR_8333 | GDP-L-fucose + V3Fuc-nLc6Cer => fucfuc132galacglcgal14acglcgalgluside heparan sulfate + GDP | Golgi apparatus | 2.4.1.- | FUT9 | -
HMR_8334 | GDP-L-fucose + nLc6Cer => GDP + III3Fuc-nLc6Cer | Golgi apparatus | 2.4.1.- | FUT9 | -
HMR_8337 | CMP-N-acetylneuraminate + nLc6Cer => CMP + VI3NeuAc-nLc6Cer | Golgi apparatus | 2.4.99.10 | ST3GAL6 | -

Genes: FUT1, FUT2, ABO, FUT5, FUT6, FUT3, B3GNT5, B3GALT5, B3GNT3, B3GNT2, FUT9, GCNT2, ST3GAL4, ST3GAL3, ST3GAL6, ST8SIA5